modelPOA_new (euba/BacArena), a genome-scale metabolic model of Pseudomonas aeruginosa PAO1: subsystems with one or two reactions

1. phosphoadenylyl-sulfate reductase (thioredoxin)
   Reduced thioredoxin + 3'-Phosphoadenylyl sulfate <=> Oxidized thioredoxin + Sulfite + 2 H+ + Adenosine 3',5'-bisphosphate
   Genes: cysH
Subsystem: C5-Branched dibasic acid metabolism

1. Tetrahydrofolate:L-glutamate gamma-ligase (ADP-forming)
   Tetrahydrofolate + ATP + L-Glutamate <=> ADP + Orthophosphate + Tetrahydrofolyl-[Glu](2) + 2 H+
   Genes: folC
2. PMDPHT
   H2O + 5-Amino-6-(5'-phosphoribitylamino)uracil => 4-(1-D-Ribitylamino)-5-amino-2,6-dihydroxypyrimidine + Orthophosphate
   Genes: aceK
Subsystem: One carbon pool by folate

1. 3-demethylubiquinone-9 3-methyltransferase
   S-Adenosyl-L-methionine + 3-Demethylubiquinone-9 <=> H+ + Ubiquinone-9 + S-Adenosyl-L-homocysteine
   Genes: ubiG
Subsystem: 2,4-Dichlorobenzoate degradation

1. magnesium transport in/out via permease (no H+)
   Magnesium <=> Magnesium[e]
   Genes: corA or PA1913
2. ATP:dTMP phosphotransferase
   ATP + dTMP <=> dTDP + ADP
   Genes: tmk
Subsystem: Methane metabolism

1. Pyridoxine 5-phosphate:oxygen oxidoreductase (deaminating)
   Oxygen + Pyridoxine phosphate <=> H2O2 + Pyridoxal phosphate
   Genes: pdxH
Subsystem: Tetracycline biosynthesis

1. citrate transport in via Mg complex
   H+[e] + Magnesium[e] + Citrate[e] => H+ + Citrate + Magnesium
   Genes: PA5468
2. carboxyphosphonoenolpyruvate phosphonomutase
   H+ + 1-Carboxyvinyl carboxyphosphonate => CO2 + 3-(Hydrohydroxyphosphoryl)pyruvate
   Genes: prpB
Subsystem: Cyanoamino acid metabolism

1. CDPdiacylglycerol:sn-glycerol-3-phosphate 3-phosphatidyltransferase reversible
   50 sn-Glycerol 3-phosphate + CDPdiacylglycerol (PAO1) => 50 CMP + phosphatidylglycerophosphate (PAO1) + 50 H+
   Genes: pgsA
Subsystem: Lipopolysaccharide biosynthesis (PAO)

1. L-Serine + Acetyl-CoA >=< O-Acetyl-L-serine + CoA
   L-Serine + Acetyl-CoA => O-Acetyl-L-serine + CoA
   Genes: cysE
Subsystem: Galactose metabolism

1. THRabc
   ATP + H2O + L-Threonine[e] => ADP + Orthophosphate + H+ + L-Threonine
   Genes: braF or braG or braE or braC or braD
2. UDP-N-acetylmuramate:L-alanine ligase (ADP-forming)
   L-Alanine + ATP + UDP-N-acetylmuramate => ADP + Orthophosphate + UDP-N-acetylmuramoyl-L-alanine + H+
   Genes: murC
Subsystem: Glycerolipid metabolism

1. UDP-sugar hydrolase
   H2O + UDP-2-NH-(3OH-C12:0),3-O-(3OH-C10:0)glucosamine => UMP + 2 H+ + Pseudomonas aeruginosa Lipid X
   Genes: PA1792
2. Pyruvate:NAD+ 2-oxidoreductase (CoA-acetylating)
   Pyruvate + NAD+ + CoA => Acetyl-CoA + CO2 + NADH
   Genes: aceF and aceE and (lpdG or lpd3)
Subsystem: Taurine and hypotaurine metabolism

1. Pseudomonas aeruginosa LPSG2 export by ABC-system
   ATP + Pseudomonas aeruginosa LPS - glycoform2 + H2O => ADP + Pseudomonas aeruginosa LPS - glycoform2[e] + Orthophosphate + H+
Subsystem: Toluene and xylene degradation

1. Tryptophanyl-tRNA synthetase
   L-Tryptophan + ATP + tRNA(Trp) => AMP + L-Tryptophanyl-tRNA(Trp) + Pyrophosphate
   Genes: trpS
2. L-malate transport in via proton symport
   H+[e] + (S)-Malate[e] => H+ + (S)-Malate
   Genes: (PA0884 or PA5167) and (PA0885 or PA5168) and (PA0886 or PA5169)
Subsystem: Limonene and pinene degradation

1. UDP-D-GlcNAc dehydratase
   UDP-N-acetyl-D-glucosamine => H2O + UDP-2-acetamido-2,6-dideoxy-D-xylo-4-hexulose
   Genes: wbpM
2. UDP-2-acetamido-2,6-dideoxy-D-xylo-4-hexulose reductase
   NADH + H+ + UDP-2-acetamido-2,6-dideoxy-D-xylo-4-hexulose => NAD+ + UDP-N-acetyl fucosamine
   Genes: wbpK
Subsystem: Rhamnolipid biosynthesis

1. Arginyl-tRNA synthetase
   ATP + tRNA(Arg) + L-Arginine => L-Arginyl-tRNA(Arg) + AMP + Pyrophosphate
   Genes: argS
2. 3-oxo-C12-homoserine lactone acylase
   H2O + N-(3-Oxododecanoyl)homoserine lactone => 3-Oxododecanoate + homoserine lactone
   Genes: pvdQ
Subsystem: Naphthalene and anthracene degradation

1. ManNac3NacA-(beta1,3)-Fuc2NAc-PP-Undecaprenyl synthesis
   UDP-N-acetyl-D-manosamine (2NAc3NAc) acid + Fuc2NAc-PP-Undecaprenyl => ManNac3NacA-(beta1,3)-Fuc2NAc-PP-Undecaprenyl + H+ + UDP
   Genes: wbpH
Subsystem: Metabolic pathways

1. L-Arginine iminohydrolase
   H2O + L-Arginine => L-Citrulline + NH4+
   Genes: arcA
Subsystem: Reductive carboxylate cycle (CO2 fixation)

1. Malate transport via proton symport (2 H)
   2 H+[e] + (S)-Malate[e] => 2 H+ + (S)-Malate
   Genes: (PA0884 or PA5167) and (PA0885 or PA5168) and (PA0886 or PA5169)
2. Methanol + PQQ >=< PQQH2 + Formaldehyde
   Methanol + PQQ => PQQH2 + Formaldehyde
   Genes: exaA
Subsystem: D-Glutamine and D-glutamate metabolism

1. 2-Chloroethanol + PQQ >=< Chloroacetaldehyde + PQQH2
   2-Chloroethanol + PQQ => Chloroacetaldehyde + PQQH2
   Genes: exaA
Subsystem: Insulin signaling pathway

1. Octanoyl-[acyl-carrier protein]:malonyl-[acyl-carrier-protein]   C-acyltransferase (decarboxylating)
   Octanoyl-[acyl-carrier protein] + Malonyl-[acyl-carrier protein] + H+ => acyl carrier protein + 3-oxodecanoyl-ACP + CO2
   Genes: fabB
2. S-Adenosylmethioninamine:putrescine 3-aminopropyltransferase
   S-Adenosylmethioninamine + Putrescine => Spermidine + H+ + 5'-Methylthioadenosine
   Genes: speE or PA4774
Subsystem: Inositol phosphate metabolism

1. choline dehydrogenase (FAD-dependent)
   FAD + Choline => FADH2 + Betaine aldehyde
   Genes: betA
Subsystem: Arachidonic acid metabolism

1. Pseudomonas LPS galactose transferase
   Pseudomonas LPS core precursor 4 + KDO2-lipidA + UDP-D-galactose => Pseudomonas LPS core precursor 5 + KDO2-lipidA + UDP + H+
   Genes: waaG
Subsystem: Quorum sensing, PQS

1. sn-Glycero-3-phosphoethanolamine glycerophosphohydrolase
   H2O + sn-Glycero-3-phosphoethanolamine => H+ + Ethanolamine + sn-Glycerol 3-phosphate
   Genes: PA2990
Subsystem: Flagellar assembly

1. cadmium transport out via antiport
   Cadmium + H+[e] => Cadmium[e] + H+
   Genes: czcC and czcA and czcB
Subsystem: Benzoate degradation via CoA ligation

1. 2-Propyn-1-al + PQQH2 >=< 2-Propyn-1-ol + PQQ (R)
   PQQ + 2-Propyn-1-ol => PQQH2 + 2-Propyn-1-al
   Genes: exaA
2. S-2-hydroxymyristoyl-ACP synthase
   2 Myristoyl-ACP (n-C14:0ACP) + Oxygen => 2 S-2-hydroxymyristoyl-[acyl-carrier protein]
   Genes: lpxO1 or lpxO2
Subsystem: Sulfur metabolism

1. Hydorogen-peroxide:hydrogen-peroxide oxidoreductase
   2 H2O2 => 2 H2O + Oxygen
   Genes: katB or katE or katA
2. pyruvate oxidase
   Pyruvate + H2O + Ubiquinone-8 => CO2 + Ubiquinol-8 + Acetate
   Genes: PA2108 or poxB
Subsystem: Phosphonate and phosphinate metabolism

1. (3R)-3-Hydroxy-cis-dodec-5-enoyl-[acyl-carrier-protein]:NADP+ oxidoreductase
   cis-3-oxo-dodec-5-enoyl-ACP + NADPH + H+ => R-3-hydroxy-(5Z)-dodecenoyl-ACP + NADP+
   Genes: fabG or PA4786 or PA1470
Subsystem: D-Alanine metabolism